Phosphatidate phosphatase (Lipin 1, LPIN1, UniProt E1BPE8) (part 1 of 3)

Organism: not recorded

Reactions catalysed
1,2-Diacyl-sn-glycerol 3-phosphate + Water => Phosphate + 1,2-Diacyl-sn-glycerol
PA(16:0/16:0) + Water => DG(16:0/16:0/0:0) + Phosphate
PA(14:0/14:0) + Water => DG(14:0/14:0/0:0) + Phosphate
PA(14:0/14:1(9Z)) + Water => DG(14:0/14:1(9Z)/0:0) + Phosphate
PA(14:0/15:0) + Water => DG(14:0/15:0/0:0) + Phosphate
PA(14:0/16:0) + Water => DG(14:0/16:0/0:0) + Phosphate
PA(14:0/16:1(9Z)) + Water => DG(14:0/16:1(9Z)/0:0) + Phosphate
PA(14:0/18:0) + Water => DG(14:0/18:0/0:0) + Phosphate
PA(14:0/18:1(11Z)) + Water => DG(14:0/18:1(11Z)/0:0) + Phosphate
PA(14:0/18:1(9Z)) + Water => DG(14:0/18:1(9Z)/0:0) + Phosphate
PA(14:0/18:2(9Z,12Z)) + Water => DG(14:0/18:2(9Z,12Z)/0:0) + Phosphate
PA(14:0/18:3(6Z,9Z,12Z)) + Water => DG(14:0/18:3(6Z,9Z,12Z)/0:0) + Phosphate
PA(14:0/18:3(9Z,12Z,15Z)) + Water => DG(14:0/18:3(9Z,12Z,15Z)/0:0) + Phosphate
PA(14:0/18:4(6Z,9Z,12Z,15Z)) + Water => DG(14:0/18:4(6Z,9Z,12Z,15Z)/0:0) + Phosphate
PA(14:0/20:0) + Water => DG(14:0/20:0/0:0) + Phosphate
PA(14:0/20:1(11Z)) + Water => DG(14:0/20:1(11Z)/0:0) + Phosphate
PA(14:0/20:2(11Z,14Z)) + Water => DG(14:0/20:2(11Z,14Z)/0:0) + Phosphate
PA(14:0/20:3(5Z,8Z,11Z)) + Water => DG(14:0/20:3(5Z,8Z,11Z)/0:0) + Phosphate
PA(14:0/20:3(8Z,11Z,14Z)) + Water => DG(14:0/20:3(8Z,11Z,14Z)/0:0) + Phosphate
PA(14:0/20:4(5Z,8Z,11Z,14Z)) + Water => DG(14:0/20:4(5Z,8Z,11Z,14Z)/0:0) + Phosphate
PA(14:0/20:4(8Z,11Z,14Z,17Z)) + Water => DG(14:0/20:4(8Z,11Z,14Z,17Z)/0:0) + Phosphate
PA(14:0/20:5(5Z,8Z,11Z,14Z,17Z)) + Water => DG(14:0/20:5(5Z,8Z,11Z,14Z,17Z)/0:0) + Phosphate
PA(14:0/22:0) + Water => DG(14:0/22:0/0:0) + Phosphate
PA(14:0/22:1(13Z)) + Water => DG(14:0/22:1(13Z)/0:0) + Phosphate
PA(14:0/22:2(13Z,16Z)) + Water => DG(14:0/22:2(13Z,16Z)/0:0) + Phosphate
PA(14:0/22:4(7Z,10Z,13Z,16Z)) + Water => DG(14:0/22:4(7Z,10Z,13Z,16Z)/0:0) + Phosphate
PA(14:0/22:5(4Z,7Z,10Z,13Z,16Z)) + Water => DG(14:0/22:5(4Z,7Z,10Z,13Z,16Z)/0:0) + Phosphate
PA(14:0/22:5(7Z,10Z,13Z,16Z,19Z)) + Water => DG(14:0/22:5(7Z,10Z,13Z,16Z,19Z)/0:0) + Phosphate
PA(14:0/22:6(4Z,7Z,10Z,13Z,16Z,19Z)) + Water => DG(14:0/22:6(4Z,7Z,10Z,13Z,16Z,19Z)/0:0) + Phosphate
PA(14:0/24:0) + Water => DG(14:0/24:0/0:0) + Phosphate
PA(14:0/24:1(15Z)) + Water => DG(14:0/24:1(15Z)/0:0) + Phosphate
PA(14:1(9Z)/14:1(9Z)) + Water => DG(14:1(9Z)/14:1(9Z)/0:0) + Phosphate
PA(14:1(9Z)/15:0) + Water => DG(14:1(9Z)/15:0/0:0) + Phosphate
PA(14:1(9Z)/16:0) + Water => DG(14:1(9Z)/16:0/0:0) + Phosphate
PA(14:1(9Z)/16:1(9Z)) + Water => DG(14:1(9Z)/16:1(9Z)/0:0) + Phosphate
PA(14:1(9Z)/18:0) + Water => DG(14:1(9Z)/18:0/0:0) + Phosphate
PA(14:1(9Z)/18:1(11Z)) + Water => DG(14:1(9Z)/18:1(11Z)/0:0) + Phosphate
PA(14:1(9Z)/18:1(9Z)) + Water => DG(14:1(9Z)/18:1(9Z)/0:0) + Phosphate
PA(14:1(9Z)/18:2(9Z,12Z)) + Water => DG(14:1(9Z)/18:2(9Z,12Z)/0:0) + Phosphate
PA(14:1(9Z)/18:3(6Z,9Z,12Z)) + Water => DG(14:1(9Z)/18:3(6Z,9Z,12Z)/0:0) + Phosphate
PA(14:1(9Z)/18:3(9Z,12Z,15Z)) + Water => DG(14:1(9Z)/18:3(9Z,12Z,15Z)/0:0) + Phosphate
PA(14:1(9Z)/18:4(6Z,9Z,12Z,15Z)) + Water => DG(14:1(9Z)/18:4(6Z,9Z,12Z,15Z)/0:0) + Phosphate
PA(14:1(9Z)/20:0) + Water => DG(14:1(9Z)/20:0/0:0) + Phosphate
PA(14:1(9Z)/20:1(11Z)) + Water => DG(14:1(9Z)/20:1(11Z)/0:0) + Phosphate
PA(14:1(9Z)/20:2(11Z,14Z)) + Water => DG(14:1(9Z)/20:2(11Z,14Z)/0:0) + Phosphate
PA(14:1(9Z)/20:3(5Z,8Z,11Z)) + Water => DG(14:1(9Z)/20:3(5Z,8Z,11Z)/0:0) + Phosphate
PA(14:1(9Z)/20:3(8Z,11Z,14Z)) + Water => DG(14:1(9Z)/20:3(8Z,11Z,14Z)/0:0) + Phosphate
PA(14:1(9Z)/20:4(5Z,8Z,11Z,14Z)) + Water => DG(14:1(9Z)/20:4(5Z,8Z,11Z,14Z)/0:0) + Phosphate
PA(14:1(9Z)/20:4(8Z,11Z,14Z,17Z)) + Water => DG(14:1(9Z)/20:4(8Z,11Z,14Z,17Z)/0:0) + Phosphate
PA(14:1(9Z)/20:5(5Z,8Z,11Z,14Z,17Z)) + Water => DG(14:1(9Z)/20:5(5Z,8Z,11Z,14Z,17Z)/0:0) + Phosphate
PA(14:1(9Z)/22:0) + Water => DG(14:1(9Z)/22:0/0:0) + Phosphate
PA(14:1(9Z)/22:1(13Z)) + Water => DG(14:1(9Z)/22:1(13Z)/0:0) + Phosphate
PA(14:1(9Z)/22:2(13Z,16Z)) + Water => DG(14:1(9Z)/22:2(13Z,16Z)/0:0) + Phosphate
PA(14:1(9Z)/22:4(7Z,10Z,13Z,16Z)) + Water => DG(14:1(9Z)/22:4(7Z,10Z,13Z,16Z)/0:0) + Phosphate
PA(14:1(9Z)/22:5(4Z,7Z,10Z,13Z,16Z)) + Water => DG(14:1(9Z)/22:5(4Z,7Z,10Z,13Z,16Z)/0:0) + Phosphate
PA(14:1(9Z)/22:5(7Z,10Z,13Z,16Z,19Z)) + Water => DG(14:1(9Z)/22:5(7Z,10Z,13Z,16Z,19Z)/0:0) + Phosphate
PA(14:1(9Z)/22:6(4Z,7Z,10Z,13Z,16Z,19Z)) + Water => DG(14:1(9Z)/22:6(4Z,7Z,10Z,13Z,16Z,19Z)/0:0) + Phosphate
PA(14:1(9Z)/24:0) + Water => DG(14:1(9Z)/24:0/0:0) + Phosphate
PA(14:1(9Z)/24:1(15Z)) + Water => DG(14:1(9Z)/24:1(15Z)/0:0) + Phosphate
PA(15:0/15:0) + Water => DG(15:0/15:0/0:0) + Phosphate
PA(15:0/16:0) + Water => DG(15:0/16:0/0:0) + Phosphate
PA(15:0/16:1(9Z)) + Water => DG(15:0/16:1(9Z)/0:0) + Phosphate
PA(15:0/18:0) + Water => DG(15:0/18:0/0:0) + Phosphate
PA(15:0/18:1(11Z)) + Water => DG(15:0/18:1(11Z)/0:0) + Phosphate
PA(15:0/18:1(9Z)) + Water => DG(15:0/18:1(9Z)/0:0) + Phosphate
PA(15:0/18:2(9Z,12Z)) + Water => DG(15:0/18:2(9Z,12Z)/0:0) + Phosphate
PA(15:0/18:3(6Z,9Z,12Z)) + Water => DG(15:0/18:3(6Z,9Z,12Z)/0:0) + Phosphate
PA(15:0/18:3(9Z,12Z,15Z)) + Water => DG(15:0/18:3(9Z,12Z,15Z)/0:0) + Phosphate
PA(15:0/18:4(6Z,9Z,12Z,15Z)) + Water => DG(15:0/18:4(6Z,9Z,12Z,15Z)/0:0) + Phosphate
PA(15:0/20:0) + Water => DG(15:0/20:0/0:0) + Phosphate
PA(15:0/20:1(11Z)) + Water => DG(15:0/20:1(11Z)/0:0) + Phosphate
PA(15:0/20:2(11Z,14Z)) + Water => DG(15:0/20:2(11Z,14Z)/0:0) + Phosphate
PA(15:0/20:3(5Z,8Z,11Z)) + Water => DG(15:0/20:3(5Z,8Z,11Z)/0:0) + Phosphate
PA(15:0/20:3(8Z,11Z,14Z)) + Water => DG(15:0/20:3(8Z,11Z,14Z)/0:0) + Phosphate
PA(15:0/20:4(5Z,8Z,11Z,14Z)) + Water => DG(15:0/20:4(5Z,8Z,11Z,14Z)/0:0) + Phosphate
PA(15:0/20:4(8Z,11Z,14Z,17Z)) + Water => DG(15:0/20:4(8Z,11Z,14Z,17Z)/0:0) + Phosphate
PA(15:0/20:5(5Z,8Z,11Z,14Z,17Z)) + Water => DG(15:0/20:5(5Z,8Z,11Z,14Z,17Z)/0:0) + Phosphate
PA(15:0/22:0) + Water => DG(15:0/22:0/0:0) + Phosphate
PA(15:0/22:1(13Z)) + Water => DG(15:0/22:1(13Z)/0:0) + Phosphate
PA(15:0/22:2(13Z,16Z)) + Water => DG(15:0/22:2(13Z,16Z)/0:0) + Phosphate
PA(15:0/22:4(7Z,10Z,13Z,16Z)) + Water => DG(15:0/22:4(7Z,10Z,13Z,16Z)/0:0) + Phosphate
PA(15:0/22:5(4Z,7Z,10Z,13Z,16Z)) + Water => DG(15:0/22:5(4Z,7Z,10Z,13Z,16Z)/0:0) + Phosphate
PA(15:0/22:5(7Z,10Z,13Z,16Z,19Z)) + Water => DG(15:0/22:5(7Z,10Z,13Z,16Z,19Z)/0:0) + Phosphate
PA(15:0/22:6(4Z,7Z,10Z,13Z,16Z,19Z)) + Water => DG(15:0/22:6(4Z,7Z,10Z,13Z,16Z,19Z)/0:0) + Phosphate
PA(15:0/24:0) + Water => DG(15:0/24:0/0:0) + Phosphate
PA(15:0/24:1(15Z)) + Water => DG(15:0/24:1(15Z)/0:0) + Phosphate
PA(16:0/16:1(9Z)) + Water => DG(16:0/16:1(9Z)/0:0) + Phosphate
PA(16:0/18:0) + Water => DG(16:0/18:0/0:0) + Phosphate
PA(16:0/18:1(11Z)) + Water => DG(16:0/18:1(11Z)/0:0) + Phosphate
PA(16:0/18:1(9Z)) + Water => DG(16:0/18:1(9Z)/0:0) + Phosphate
PA(16:0/18:2(9Z,12Z)) + Water => DG(16:0/18:2(9Z,12Z)/0:0) + Phosphate
PA(16:0/18:3(6Z,9Z,12Z)) + Water => DG(16:0/18:3(6Z,9Z,12Z)/0:0) + Phosphate
PA(16:0/18:3(9Z,12Z,15Z)) + Water => DG(16:0/18:3(9Z,12Z,15Z)/0:0) + Phosphate
PA(16:0/18:4(6Z,9Z,12Z,15Z)) + Water => DG(16:0/18:4(6Z,9Z,12Z,15Z)/0:0) + Phosphate
PA(16:0/20:0) + Water => DG(16:0/20:0/0:0) + Phosphate
PA(16:0/20:1(11Z)) + Water => DG(16:0/20:1(11Z)/0:0) + Phosphate
PA(16:0/20:2(11Z,14Z)) + Water => DG(16:0/20:2(11Z,14Z)/0:0) + Phosphate
PA(16:0/20:3(5Z,8Z,11Z)) + Water => DG(16:0/20:3(5Z,8Z,11Z)/0:0) + Phosphate
PA(16:0/20:3(8Z,11Z,14Z)) + Water => DG(16:0/20:3(8Z,11Z,14Z)/0:0) + Phosphate
PA(16:0/20:4(5Z,8Z,11Z,14Z)) + Water => DG(16:0/20:4(5Z,8Z,11Z,14Z)/0:0) + Phosphate
PA(16:0/20:4(8Z,11Z,14Z,17Z)) + Water => DG(16:0/20:4(8Z,11Z,14Z,17Z)/0:0) + Phosphate
PA(16:0/20:5(5Z,8Z,11Z,14Z,17Z)) + Water => DG(16:0/20:5(5Z,8Z,11Z,14Z,17Z)/0:0) + Phosphate
PA(16:0/22:0) + Water => DG(16:0/22:0/0:0) + Phosphate
PA(16:0/22:1(13Z)) + Water => DG(16:0/22:1(13Z)/0:0) + Phosphate
PA(16:0/22:2(13Z,16Z)) + Water => DG(16:0/22:2(13Z,16Z)/0:0) + Phosphate
PA(16:0/22:4(7Z,10Z,13Z,16Z)) + Water => DG(16:0/22:4(7Z,10Z,13Z,16Z)/0:0) + Phosphate
PA(16:0/22:5(4Z,7Z,10Z,13Z,16Z)) + Water => DG(16:0/22:5(4Z,7Z,10Z,13Z,16Z)/0:0) + Phosphate
PA(16:0/22:5(7Z,10Z,13Z,16Z,19Z)) + Water => DG(16:0/22:5(7Z,10Z,13Z,16Z,19Z)/0:0) + Phosphate
PA(16:0/22:6(4Z,7Z,10Z,13Z,16Z,19Z)) + Water => DG(16:0/22:6(4Z,7Z,10Z,13Z,16Z,19Z)/0:0) + Phosphate
PA(16:0/24:0) + Water => DG(16:0/24:0/0:0) + Phosphate
PA(16:0/24:1(15Z)) + Water => DG(16:0/24:1(15Z)/0:0) + Phosphate
PA(16:1(9Z)/16:1(9Z)) + Water => DG(16:1(9Z)/16:1(9Z)/0:0) + Phosphate
PA(16:1(9Z)/18:0) + Water => DG(16:1(9Z)/18:0/0:0) + Phosphate
PA(16:1(9Z)/18:1(11Z)) + Water => DG(16:1(9Z)/18:1(11Z)/0:0) + Phosphate
PA(16:1(9Z)/18:1(9Z)) + Water => DG(16:1(9Z)/18:1(9Z)/0:0) + Phosphate
PA(16:1(9Z)/18:2(9Z,12Z)) + Water => DG(16:1(9Z)/18:2(9Z,12Z)/0:0) + Phosphate
PA(16:1(9Z)/18:3(6Z,9Z,12Z)) + Water => DG(16:1(9Z)/18:3(6Z,9Z,12Z)/0:0) + Phosphate
PA(16:1(9Z)/18:3(9Z,12Z,15Z)) + Water => DG(16:1(9Z)/18:3(9Z,12Z,15Z)/0:0) + Phosphate
PA(16:1(9Z)/18:4(6Z,9Z,12Z,15Z)) + Water => DG(16:1(9Z)/18:4(6Z,9Z,12Z,15Z)/0:0) + Phosphate
PA(16:1(9Z)/20:0) + Water => DG(16:1(9Z)/20:0/0:0) + Phosphate
PA(16:1(9Z)/20:1(11Z)) + Water => DG(16:1(9Z)/20:1(11Z)/0:0) + Phosphate
PA(16:1(9Z)/20:2(11Z,14Z)) + Water => DG(16:1(9Z)/20:2(11Z,14Z)/0:0) + Phosphate
PA(16:1(9Z)/20:3(5Z,8Z,11Z)) + Water => DG(16:1(9Z)/20:3(5Z,8Z,11Z)/0:0) + Phosphate
PA(16:1(9Z)/20:3(8Z,11Z,14Z)) + Water => DG(16:1(9Z)/20:3(8Z,11Z,14Z)/0:0) + Phosphate
PA(16:1(9Z)/20:4(5Z,8Z,11Z,14Z)) + Water => DG(16:1(9Z)/20:4(5Z,8Z,11Z,14Z)/0:0) + Phosphate
PA(16:1(9Z)/20:4(8Z,11Z,14Z,17Z)) + Water => DG(16:1(9Z)/20:4(8Z,11Z,14Z,17Z)/0:0) + Phosphate
PA(16:1(9Z)/20:5(5Z,8Z,11Z,14Z,17Z)) + Water => DG(16:1(9Z)/20:5(5Z,8Z,11Z,14Z,17Z)/0:0) + Phosphate
PA(16:1(9Z)/22:0) + Water => DG(16:1(9Z)/22:0/0:0) + Phosphate
PA(16:1(9Z)/22:1(13Z)) + Water => DG(16:1(9Z)/22:1(13Z)/0:0) + Phosphate
PA(16:1(9Z)/22:2(13Z,16Z)) + Water => DG(16:1(9Z)/22:2(13Z,16Z)/0:0) + Phosphate
PA(16:1(9Z)/22:4(7Z,10Z,13Z,16Z)) + Water => DG(16:1(9Z)/22:4(7Z,10Z,13Z,16Z)/0:0) + Phosphate
PA(16:1(9Z)/22:5(4Z,7Z,10Z,13Z,16Z)) + Water => DG(16:1(9Z)/22:5(4Z,7Z,10Z,13Z,16Z)/0:0) + Phosphate
PA(16:1(9Z)/22:5(7Z,10Z,13Z,16Z,19Z)) + Water => DG(16:1(9Z)/22:5(7Z,10Z,13Z,16Z,19Z)/0:0) + Phosphate
PA(16:1(9Z)/22:6(4Z,7Z,10Z,13Z,16Z,19Z)) + Water => DG(16:1(9Z)/22:6(4Z,7Z,10Z,13Z,16Z,19Z)/0:0) + Phosphate
PA(16:1(9Z)/24:0) + Water => DG(16:1(9Z)/24:0/0:0) + Phosphate
PA(16:1(9Z)/24:1(15Z)) + Water => DG(16:1(9Z)/24:1(15Z)/0:0) + Phosphate
PA(18:0/18:0) + Water => DG(18:0/18:0/0:0) + Phosphate
PA(18:0/18:1(11Z)) + Water => DG(18:0/18:1(11Z)/0:0) + Phosphate
PA(18:0/18:1(9Z)) + Water => DG(18:0/18:1(9Z)/0:0) + Phosphate
PA(18:0/18:2(9Z,12Z)) + Water => DG(18:0/18:2(9Z,12Z)/0:0) + Phosphate
PA(18:0/18:3(6Z,9Z,12Z)) + Water => DG(18:0/18:3(6Z,9Z,12Z)/0:0) + Phosphate
PA(18:0/18:3(9Z,12Z,15Z)) + Water => DG(18:0/18:3(9Z,12Z,15Z)/0:0) + Phosphate
PA(18:0/18:4(6Z,9Z,12Z,15Z)) + Water => DG(18:0/18:4(6Z,9Z,12Z,15Z)/0:0) + Phosphate
PA(18:0/20:0) + Water => DG(18:0/20:0/0:0) + Phosphate
PA(18:0/20:1(11Z)) + Water => DG(18:0/20:1(11Z)/0:0) + Phosphate
PA(18:0/20:2(11Z,14Z)) + Water => DG(18:0/20:2(11Z,14Z)/0:0) + Phosphate
PA(18:0/20:3(5Z,8Z,11Z)) + Water => DG(18:0/20:3(5Z,8Z,11Z)/0:0) + Phosphate
PA(18:0/20:3(8Z,11Z,14Z)) + Water => DG(18:0/20:3(8Z,11Z,14Z)/0:0) + Phosphate
PA(18:0/20:4(5Z,8Z,11Z,14Z)) + Water => DG(18:0/20:4(5Z,8Z,11Z,14Z)/0:0) + Phosphate
PA(18:0/20:4(8Z,11Z,14Z,17Z)) + Water => DG(18:0/20:4(8Z,11Z,14Z,17Z)/0:0) + Phosphate
PA(18:0/20:5(5Z,8Z,11Z,14Z,17Z)) + Water => DG(18:0/20:5(5Z,8Z,11Z,14Z,17Z)/0:0) + Phosphate
PA(18:0/22:0) + Water => DG(18:0/22:0/0:0) + Phosphate
PA(18:0/22:1(13Z)) + Water => DG(18:0/22:1(13Z)/0:0) + Phosphate
PA(18:0/22:2(13Z,16Z)) + Water => DG(18:0/22:2(13Z,16Z)/0:0) + Phosphate
PA(18:0/22:4(7Z,10Z,13Z,16Z)) + Water => DG(18:0/22:4(7Z,10Z,13Z,16Z)/0:0) + Phosphate
PA(18:0/22:5(4Z,7Z,10Z,13Z,16Z)) + Water => DG(18:0/22:5(4Z,7Z,10Z,13Z,16Z)/0:0) + Phosphate
PA(18:0/22:5(7Z,10Z,13Z,16Z,19Z)) + Water => DG(18:0/22:5(7Z,10Z,13Z,16Z,19Z)/0:0) + Phosphate
PA(18:0/22:6(4Z,7Z,10Z,13Z,16Z,19Z)) + Water => DG(18:0/22:6(4Z,7Z,10Z,13Z,16Z,19Z)/0:0) + Phosphate
PA(18:0/24:0) + Water => DG(18:0/24:0/0:0) + Phosphate
PA(18:0/24:1(15Z)) + Water => DG(18:0/24:1(15Z)/0:0) + Phosphate
PA(18:1(11Z)/18:1(11Z)) + Water => DG(18:1(11Z)/18:1(11Z)/0:0) + Phosphate
PA(18:1(11Z)/18:1(9Z)) + Water => DG(18:1(11Z)/18:1(9Z)/0:0) + Phosphate
PA(18:1(11Z)/18:2(9Z,12Z)) + Water => DG(18:1(11Z)/18:2(9Z,12Z)/0:0) + Phosphate
PA(18:1(11Z)/18:3(6Z,9Z,12Z)) + Water => DG(18:1(11Z)/18:3(6Z,9Z,12Z)/0:0) + Phosphate
PA(18:1(11Z)/18:3(9Z,12Z,15Z)) + Water => DG(18:1(11Z)/18:3(9Z,12Z,15Z)/0:0) + Phosphate
PA(18:1(11Z)/18:4(6Z,9Z,12Z,15Z)) + Water => DG(18:1(11Z)/18:4(6Z,9Z,12Z,15Z)/0:0) + Phosphate
PA(18:1(11Z)/20:0) + Water => DG(18:1(11Z)/20:0/0:0) + Phosphate
PA(18:1(11Z)/20:1(11Z)) + Water => DG(18:1(11Z)/20:1(11Z)/0:0) + Phosphate
PA(18:1(11Z)/20:2(11Z,14Z)) + Water => DG(18:1(11Z)/20:2(11Z,14Z)/0:0) + Phosphate
PA(18:1(11Z)/20:3(5Z,8Z,11Z)) + Water => DG(18:1(11Z)/20:3(5Z,8Z,11Z)/0:0) + Phosphate
PA(18:1(11Z)/20:3(8Z,11Z,14Z)) + Water => DG(18:1(11Z)/20:3(8Z,11Z,14Z)/0:0) + Phosphate
PA(18:1(11Z)/20:4(5Z,8Z,11Z,14Z)) + Water => DG(18:1(11Z)/20:4(5Z,8Z,11Z,14Z)/0:0) + Phosphate
PA(18:1(11Z)/20:4(8Z,11Z,14Z,17Z)) + Water => DG(18:1(11Z)/20:4(8Z,11Z,14Z,17Z)/0:0) + Phosphate
PA(18:1(11Z)/20:5(5Z,8Z,11Z,14Z,17Z)) + Water => DG(18:1(11Z)/20:5(5Z,8Z,11Z,14Z,17Z)/0:0) + Phosphate
PA(18:1(11Z)/22:0) + Water => DG(18:1(11Z)/22:0/0:0) + Phosphate
PA(18:1(11Z)/22:1(13Z)) + Water => DG(18:1(11Z)/22:1(13Z)/0:0) + Phosphate
PA(18:1(11Z)/22:2(13Z,16Z)) + Water => DG(18:1(11Z)/22:2(13Z,16Z)/0:0) + Phosphate
PA(18:1(11Z)/22:4(7Z,10Z,13Z,16Z)) + Water => DG(18:1(11Z)/22:4(7Z,10Z,13Z,16Z)/0:0) + Phosphate
PA(18:1(11Z)/22:5(4Z,7Z,10Z,13Z,16Z)) + Water => DG(18:1(11Z)/22:5(4Z,7Z,10Z,13Z,16Z)/0:0) + Phosphate
PA(18:1(11Z)/22:5(7Z,10Z,13Z,16Z,19Z)) + Water => DG(18:1(11Z)/22:5(7Z,10Z,13Z,16Z,19Z)/0:0) + Phosphate
PA(18:1(11Z)/22:6(4Z,7Z,10Z,13Z,16Z,19Z)) + Water => DG(18:1(11Z)/22:6(4Z,7Z,10Z,13Z,16Z,19Z)/0:0) + Phosphate
PA(18:1(11Z)/24:0) + Water => DG(18:1(11Z)/24:0/0:0) + Phosphate
PA(18:1(11Z)/24:1(15Z)) + Water => DG(18:1(11Z)/24:1(15Z)/0:0) + Phosphate
PA(18:1(9Z)/18:1(9Z)) + Water => DG(18:1(9Z)/18:1(9Z)/0:0) + Phosphate
PA(18:1(9Z)/18:2(9Z,12Z)) + Water => DG(18:1(9Z)/18:2(9Z,12Z)/0:0) + Phosphate
PA(18:1(9Z)/18:3(6Z,9Z,12Z)) + Water => DG(18:1(9Z)/18:3(6Z,9Z,12Z)/0:0) + Phosphate
PA(18:1(9Z)/18:3(9Z,12Z,15Z)) + Water => DG(18:1(9Z)/18:3(9Z,12Z,15Z)/0:0) + Phosphate
PA(18:1(9Z)/18:4(6Z,9Z,12Z,15Z)) + Water => DG(18:1(9Z)/18:4(6Z,9Z,12Z,15Z)/0:0) + Phosphate
PA(18:1(9Z)/20:0) + Water => DG(18:1(9Z)/20:0/0:0) + Phosphate
PA(18:1(9Z)/20:1(11Z)) + Water => DG(18:1(9Z)/20:1(11Z)/0:0) + Phosphate
PA(18:1(9Z)/20:2(11Z,14Z)) + Water => DG(18:1(9Z)/20:2(11Z,14Z)/0:0) + Phosphate
PA(18:1(9Z)/20:3(5Z,8Z,11Z)) + Water => DG(18:1(9Z)/20:3(5Z,8Z,11Z)/0:0) + Phosphate
PA(18:1(9Z)/20:3(8Z,11Z,14Z)) + Water => DG(18:1(9Z)/20:3(8Z,11Z,14Z)/0:0) + Phosphate
PA(18:1(9Z)/20:4(5Z,8Z,11Z,14Z)) + Water => DG(18:1(9Z)/20:4(5Z,8Z,11Z,14Z)/0:0) + Phosphate
PA(18:1(9Z)/20:4(8Z,11Z,14Z,17Z)) + Water => DG(18:1(9Z)/20:4(8Z,11Z,14Z,17Z)/0:0) + Phosphate
PA(18:1(9Z)/20:5(5Z,8Z,11Z,14Z,17Z)) + Water => DG(18:1(9Z)/20:5(5Z,8Z,11Z,14Z,17Z)/0:0) + Phosphate
PA(18:1(9Z)/22:0) + Water => DG(18:1(9Z)/22:0/0:0) + Phosphate
PA(18:1(9Z)/22:1(13Z)) + Water => DG(18:1(9Z)/22:1(13Z)/0:0) + Phosphate
PA(18:1(9Z)/22:2(13Z,16Z)) + Water => DG(18:1(9Z)/22:2(13Z,16Z)/0:0) + Phosphate
PA(18:1(9Z)/22:4(7Z,10Z,13Z,16Z)) + Water => DG(18:1(9Z)/22:4(7Z,10Z,13Z,16Z)/0:0) + Phosphate
PA(18:1(9Z)/22:5(4Z,7Z,10Z,13Z,16Z)) + Water => DG(18:1(9Z)/22:5(4Z,7Z,10Z,13Z,16Z)/0:0) + Phosphate
PA(18:1(9Z)/22:5(7Z,10Z,13Z,16Z,19Z)) + Water => DG(18:1(9Z)/22:5(7Z,10Z,13Z,16Z,19Z)/0:0) + Phosphate
PA(18:1(9Z)/22:6(4Z,7Z,10Z,13Z,16Z,19Z)) + Water => DG(18:1(9Z)/22:6(4Z,7Z,10Z,13Z,16Z,19Z)/0:0) + Phosphate
PA(18:1(9Z)/24:0) + Water => DG(18:1(9Z)/24:0/0:0) + Phosphate
PA(18:1(9Z)/24:1(15Z)) + Water => DG(18:1(9Z)/24:1(15Z)/0:0) + Phosphate
PA(18:2(9Z,12Z)/18:2(9Z,12Z)) + Water => DG(18:2(9Z,12Z)/18:2(9Z,12Z)/0:0) + Phosphate
PA(18:2(9Z,12Z)/18:3(6Z,9Z,12Z)) + Water => DG(18:2(9Z,12Z)/18:3(6Z,9Z,12Z)/0:0) + Phosphate
PA(18:2(9Z,12Z)/18:3(9Z,12Z,15Z)) + Water => DG(18:2(9Z,12Z)/18:3(9Z,12Z,15Z)/0:0) + Phosphate
PA(18:2(9Z,12Z)/18:4(6Z,9Z,12Z,15Z)) + Water => DG(18:2(9Z,12Z)/18:4(6Z,9Z,12Z,15Z)/0:0) + Phosphate
PA(18:2(9Z,12Z)/20:0) + Water => DG(18:2(9Z,12Z)/20:0/0:0) + Phosphate
PA(18:2(9Z,12Z)/20:1(11Z)) + Water => DG(18:2(9Z,12Z)/20:1(11Z)/0:0) + Phosphate
PA(18:2(9Z,12Z)/20:2(11Z,14Z)) + Water => DG(18:2(9Z,12Z)/20:2(11Z,14Z)/0:0) + Phosphate
PA(18:2(9Z,12Z)/20:3(5Z,8Z,11Z)) + Water => DG(18:2(9Z,12Z)/20:3(5Z,8Z,11Z)/0:0) + Phosphate
PA(18:2(9Z,12Z)/20:3(8Z,11Z,14Z)) + Water => DG(18:2(9Z,12Z)/20:3(8Z,11Z,14Z)/0:0) + Phosphate
PA(18:2(9Z,12Z)/20:4(5Z,8Z,11Z,14Z)) + Water => DG(18:2(9Z,12Z)/20:4(5Z,8Z,11Z,14Z)/0:0) + Phosphate
PA(18:2(9Z,12Z)/20:4(8Z,11Z,14Z,17Z)) + Water => DG(18:2(9Z,12Z)/20:4(8Z,11Z,14Z,17Z)/0:0) + Phosphate
PA(18:2(9Z,12Z)/20:5(5Z,8Z,11Z,14Z,17Z)) + Water => DG(18:2(9Z,12Z)/20:5(5Z,8Z,11Z,14Z,17Z)/0:0) + Phosphate
PA(18:2(9Z,12Z)/22:0) + Water => DG(18:2(9Z,12Z)/22:0/0:0) + Phosphate
PA(18:2(9Z,12Z)/22:1(13Z)) + Water => DG(18:2(9Z,12Z)/22:1(13Z)/0:0) + Phosphate
PA(18:2(9Z,12Z)/22:2(13Z,16Z)) + Water => DG(18:2(9Z,12Z)/22:2(13Z,16Z)/0:0) + Phosphate
PA(18:2(9Z,12Z)/22:4(7Z,10Z,13Z,16Z)) + Water => DG(18:2(9Z,12Z)/22:4(7Z,10Z,13Z,16Z)/0:0) + Phosphate
PA(18:2(9Z,12Z)/22:5(4Z,7Z,10Z,13Z,16Z)) + Water => DG(18:2(9Z,12Z)/22:5(4Z,7Z,10Z,13Z,16Z)/0:0) + Phosphate
PA(18:2(9Z,12Z)/22:5(7Z,10Z,13Z,16Z,19Z)) + Water => DG(18:2(9Z,12Z)/22:5(7Z,10Z,13Z,16Z,19Z)/0:0) + Phosphate
PA(18:2(9Z,12Z)/22:6(4Z,7Z,10Z,13Z,16Z,19Z)) + Water => DG(18:2(9Z,12Z)/22:6(4Z,7Z,10Z,13Z,16Z,19Z)/0:0) + Phosphate
PA(18:2(9Z,12Z)/24:0) + Water => DG(18:2(9Z,12Z)/24:0/0:0) + Phosphate
PA(18:2(9Z,12Z)/24:1(15Z)) + Water => DG(18:2(9Z,12Z)/24:1(15Z)/0:0) + Phosphate
PA(18:3(6Z,9Z,12Z)/18:3(6Z,9Z,12Z)) + Water => DG(18:3(6Z,9Z,12Z)/18:3(6Z,9Z,12Z)/0:0) + Phosphate
PA(18:3(6Z,9Z,12Z)/18:3(9Z,12Z,15Z)) + Water => DG(18:3(6Z,9Z,12Z)/18:3(9Z,12Z,15Z)/0:0) + Phosphate
PA(18:3(6Z,9Z,12Z)/18:4(6Z,9Z,12Z,15Z)) + Water => DG(18:3(6Z,9Z,12Z)/18:4(6Z,9Z,12Z,15Z)/0:0) + Phosphate
PA(18:3(6Z,9Z,12Z)/20:0) + Water => DG(18:3(6Z,9Z,12Z)/20:0/0:0) + Phosphate
PA(18:3(6Z,9Z,12Z)/20:1(11Z)) + Water => DG(18:3(6Z,9Z,12Z)/20:1(11Z)/0:0) + Phosphate
PA(18:3(6Z,9Z,12Z)/20:2(11Z,14Z)) + Water => DG(18:3(6Z,9Z,12Z)/20:2(11Z,14Z)/0:0) + Phosphate